Purine metabolism in Thermus thermophilus (strain HB27 / ATCC BAA-163 / DSM 7039)
Subsystem of Path2Models BMID000000140556, a genome-scale metabolic model of Thermus thermophilus (strain HB27 / ATCC BAA-163 / DSM 7039). It holds 86 reactions and 116 genes.
The model assigns no subsystems; reactions are grouped by the KEGG pathway of their KEGG reaction, so a group may be only a fragment of its pathway. Arrows are two-way because the pipeline did not curate directions.

1. ATP:pyruvate 2-O-phosphotransferase (MNXR4545_i), EC 2.7.1.40
   pyruvate + ATP <-> H(+) + ADP + phosphoenolpyruvate  (intracellular)
   Genes: TTC1611 or TTC1798 or TTC1136 or MetaCyc_GCAT_1637_MONOMER
   KEGG R00200

2. GTP:pyruvate 2-O-phosphotransferase (MNXR59149_i), EC 2.7.1.40
   H(+) + pyruvate + GTP <-> H(+) + GDP(2-) + phosphoenolpyruvate  (intracellular)
   Genes: TTC1611 or TTC1798
   KEGG R00430

3. 2'-Deoxyguanosine 5'-diphosphate:oxidized-thioredoxin 2'-oxidoreductase (MNXR55888_i), EC 1.17.4.1
   thioredoxin + GDP(2-) <-> thioredoxin disulfide + H2O + dGDP  (intracellular)
   Genes: TTC1930 or TT_P0161 or TT_P0162
   KEGG R02019

4. ATP:dGMP phosphotransferase (MNXR55214_i), EC 2.7.4.12, 2.7.4.8
   dGDP + ADP <-> ATP + dGMP(2-)  (intracellular)
   Genes: TTC1197
   KEGG R02090

5. 2'-Deoxyguanosine 5'-monophosphate phosphohydrolase (MNXR3881_i), EC 3.1.3.2, 3.1.3.31, 3.1.3.5, 3.1.3.6, 3.6.1.11
   H2O + dGMP(2-) <-> 2'-deoxyguanosine + phosphate  (intracellular)
   Genes: TTC0964 or TTC1625 or TT_P0028
   KEGG R01968

6. Deoxyguanosine:orthophosphate ribosyltransferase (MNXR4525_i), EC 2.4.2.1, 2.4.2.4
   guanine + 2-deoxy-alpha-D-ribose 1-phosphate(2-) <-> 2'-deoxyguanosine + phosphate  (intracellular)
   Genes: TTC0194 or TTC1070 or MetaCyc_GCAT_198_MONOMER or MetaCyc_GCAT_1082_MONOMER
   KEGG R01969

7. dGTP triphosphohydrolase (MNXR3905_i), EC 3.1.5.1
   H2O + dGTP(3-) <-> H(+) + triphosphate(4-) + 2'-deoxyguanosine  (intracellular)
   Genes: TTC0044
   KEGG R01856

8. ATP:deoxyguanosine 5'-phosphotransferase (MNXR1527_i), EC 2.7.1.113, 2.7.1.74
   H(+) + dGMP(2-) + ADP <-> ATP + 2'-deoxyguanosine  (intracellular)
   Genes: TTC0964 or TTC1625 or TT_P0028
   KEGG R01967

9. 2'-Deoxyguanosine 5'-triphosphate diphosphohydrolase (MNXR3894_i), EC 3.5.4.25, 3.6.1.-, 3.6.1.19, 3.6.1.23, 3.6.1.55, 3.6.1.56
   H2O + dGTP(3-) <-> H(+) + diphosphate(3-) + dGMP(2-)  (intracellular)
   Genes: TTC1290 or TTC1583
   KEGG R01855

10. 5-phosphoribosylamine:diphosphate phospho-alpha-D-ribosyltransferase (glutamate-amidating) (MNXR55597_i), EC 2.4.2.14
   H2O + L-glutamine zwitterion + 5-phosphoribosyl diphosphate <-> diphosphate(3-) + 5-phosphonato-D-ribosylaminium(1-) + L-glutamate  (intracellular)
   Genes: TTC1156 or MetaCyc_GCAT_1169_MONOMER
   KEGG R01072

11. Xanthosine-5'-phosphate:L-glutamine amido-ligase (AMP-forming) (MNXR32727_i), EC 6.3.4.1, 6.3.5.2
   H2O + 5'-xanthylate(2-) + ATP + L-glutamine zwitterion <-> 2 H(+) + diphosphate(3-) + GMP(3-) + AMP + L-glutamate  (intracellular)
   Genes: TTC1187 or MetaCyc_GCAT_364_MONOMER or MetaCyc_GCAT_1202_MONOMER
   KEGG R01231

12. 5'-Phosphoribosylformylglycinamide:L-glutamine amido-ligase (ADP-forming) (MNXR55855_i), EC 6.3.5.3
   H2O + ATP + L-glutamine zwitterion + N(2)-formyl-N(1)-(5-phospho-D-ribosyl)glycinamide(2-) <-> H(+) + 2-(Formamido)-N1-(5-prime-phosphoribosyl)acetamidine + ADP + L-glutamate + phosphate  (intracellular)
   Genes: TTC1152 or TTC1153 or TTC1155 or MetaCyc_GCAT_1401_MONOMER or MetaCyc_GCAT_1166_MONOMER or MetaCyc_GCAT_1168_MONOMER
   KEGG R04463

13. 2-(Formamido)-N1-(5-phosphoribosyl)acetamidine cyclo-ligase (ADP-forming) (MNXR55853_i), EC 6.3.3.1
   H(+) + ATP + 2-(Formamido)-N1-(5-prime-phosphoribosyl)acetamidine <-> H(+) + 5-amino-1-(5-phosphonato-D-ribosyl)imidazol-3-ium + ADP + phosphate  (intracellular)
   Genes: TTC1619 or MetaCyc_GCAT_1648_MONOMER
   KEGG R04208

14. 5-amino-1-(5-phospho-D-ribosyl)imidazole:carbon-dioxide ligase (ADP-forming) (MNXR590_i), EC 6.3.4.18
   2 H(+) + 5-carboxylatoamino-1-(5-O-phosphonato-D-ribosyl)imidazole(3-) + ADP + phosphate <-> ATP + 5-amino-1-(5-phosphonato-D-ribosyl)imidazol-3-ium + bicarbonate  (intracellular)
   Genes: TTC0137 or MetaCyc_GCAT_141_MONOMER
   KEGG R07404

15. 1-(5-phospho-D-ribosyl)-5-amino-4-imidazolecarboxylate carboxy-lyase (MNXR592_i), EC 4.1.1.21
   2 H(+) + 5-amino-1-(5-phosphonato-D-ribosyl)imidazole-4-carboxylate <-> CO(2) + 5-amino-1-(5-phosphonato-D-ribosyl)imidazol-3-ium  (intracellular)
   Genes: MetaCyc_GCAT_141_MONOMER or MetaCyc_GCAT_142_MONOMER
   KEGG R04209

16. ATP:carbamate phosphotransferase (MNXR1064_i), EC 2.7.2.2
   2 H(+) + carbamoyl phosphate(2-) + ADP <-> CO(2) + NH4(+) + ATP  (intracellular)
   KEGG R00150

17. Xanthosine-5'-phosphate:ammonia ligase (AMP-forming) (MNXR2788_i), EC 6.3.4.1, 6.3.5.2
   2 H(+) + diphosphate(3-) + GMP(3-) + AMP <-> NH4(+) + 5'-xanthylate(2-) + ATP  (intracellular)
   Genes: TTC1187 or MetaCyc_GCAT_1202_MONOMER
   KEGG R01230

18. Adenosine aminohydrolase (MNXR466_i), EC 3.5.4.4
   H(+) + H2O + adenosine <-> NH4(+) + inosine  (intracellular)
   KEGG R01560

19. Inosine 5'-monophosphate phosphohydrolase (MNXR3873_i), EC 3.1.3.1, 3.1.3.31, 3.1.3.5
   inosine + phosphate <-> IMP(2-) + H2O  (intracellular)
   Genes: TTC0964 or TTC1625 or TT_P0028 or MetaCyc_GCAT_974_MONOMER
   KEGG R01126

20. IMP:L-aspartate ligase (GDP-forming) (MNXR54990_i), EC 6.3.4.4
   H(+) + IMP(2-) + L-aspartate(1-) + GTP <-> 2 H(+) + GDP(2-) + N(6)-(1,2-dicarboxylatoethyl)-AMP(4-) + phosphate  (intracellular)
   Genes: TTC1764 or MetaCyc_GCAT_1802_MONOMER
   KEGG R01135

21. N6-(1,2-dicarboxyethyl)AMP AMP-lyase (fumarate-forming) (MNXR514_i), EC 4.3.2.2
   AMP + fumarate(2-) <-> N(6)-(1,2-dicarboxylatoethyl)-AMP(4-)  (intracellular)
   Genes: TTC1149 or MetaCyc_GCAT_1162_MONOMER
   KEGG R01083

22. ATP:GMP phosphotransferase (MNXR55568_i), EC 2.7.4.8
   H(+) + GMP(3-) + ATP <-> GDP(2-) + ADP  (intracellular)
   Genes: TTC1197 or MetaCyc_GCAT_1212_MONOMER
   KEGG R00332

23. guanosine-3',5'-bis(diphosphate) 3'-diphosphohydrolase (MNXR55843_i), EC 3.1.7.2
   H(+) + guanosine 3',5'-bis(diphosphate) + H2O <-> diphosphate(3-) + GDP(2-)  (intracellular)
   Genes: TTC1355 or MetaCyc_GCAT_1372_MONOMER
   KEGG R00336

24. polyribonucleotide:phosphate guanylyltransferase (MNXR59154_i), EC 2.7.7.8
   A 3'-phosphopolynucleotide + phosphate <-> GDP(2-) + A 3'-phosphopolynucleotide  (intracellular)
   Genes: TTC0774
   KEGG R00439

25. polyribonucleotide:phosphate adenylyltransferase (MNXR59152_i), EC 2.7.7.8
   A 3'-phosphopolynucleotide + phosphate <-> A 3'-phosphopolynucleotide + ADP  (intracellular)
   Genes: TTC0774
   KEGG R00437

26. ATP:polynucleotide adenylyltransferase (MNXR59150_i), EC 2.7.7.19, 2.7.7.48, 2.7.7.6
   ATP + A 3'-phosphopolynucleotide <-> diphosphate(3-) + A 3'-phosphopolynucleotide  (intracellular)
   Genes: TTC1196 or TTC1300 or TTC1460 or TTC1461
   KEGG R00435

27. GTP:RNA guanylyltransferase (DNA-directed) (MNXR59156_i), EC 2.7.7.48, 2.7.7.6
   A 3'-phosphopolynucleotide + GTP <-> diphosphate(3-) + A 3'-phosphopolynucleotide  (intracellular)
   Genes: TTC1196 or TTC1300 or TTC1460 or TTC1461
   KEGG R00441

28. Deoxyadenosine 5'-triphosphate:DNA deoxynucleotidyltransferase (DNA-directed) (MNXR14582_i), EC 2.7.7.7
   diphosphate(3-) + DNA <-> dATP + DNA  (intracellular)
   Genes: TTC0206 or TTC0434 or TTC0690 or TTC1509 or TTC1588 or TTC1609 or TTC1806
   KEGG R00375

29. ATP:dADP phosphotransferase (MNXR55765_i), EC 2.7.4.6
   ATP + dADP <-> dATP + ADP  (intracellular)
   Genes: TTC1798 or TTC1611 or MetaCyc_GCAT_1836_MONOMER
   KEGG R01137

30. dATP:pyruvate 2-O-phosphotransferase (MNXR59224_i), EC 2.7.1.40
   pyruvate + dATP <-> H(+) + dADP + phosphoenolpyruvate  (intracellular)
   Genes: TTC1611 or TTC1798
   KEGG R01138

31. 2'-Deoxyadenosine 5'-diphosphate:oxidized-thioredoxin 2'-oxidoreductase (MNXR55886_i), EC 1.17.4.1
   thioredoxin + ADP <-> thioredoxin disulfide + H2O + dADP  (intracellular)
   Genes: TTC1930 or TT_P0161 or TT_P0162 or MetaCyc_GCAT_2196_MONOMER or MetaCyc_GCAT_2197_MONOMER or MetaCyc_GCAT_1974_MONOMER
   KEGG R02017

32. ATP:dAMP phosphotransferase (MNXR55198_i), EC 2.7.4.11, 2.7.4.3
   dADP + ADP <-> ATP + dAMP  (intracellular)
   Genes: TTC1307
   KEGG R01547

33. 2'-Deoxyadenosine 5'-monophosphate phosphohydrolase (MNXR3879_i), EC 3.1.3.5
   H2O + dAMP <-> 2'-deoxyadenosine + phosphate  (intracellular)
   Genes: TTC0964 or TTC1625 or TT_P0028
   KEGG R02088

34. Deoxyadenosine:orthophosphate ribosyltransferase (MNXR4523_i), EC 2.4.2.1, 2.4.2.4
   adenine + 2-deoxy-alpha-D-ribose 1-phosphate(2-) <-> 2'-deoxyadenosine + phosphate  (intracellular)
   Genes: TTC0194 or TTC1070
   KEGG R02557

35. ATP:deoxyadenosine 5'-phosphotransferase (MNXR1405_i), EC 2.7.1.74, 2.7.1.76
   H(+) + dAMP + ADP <-> ATP + 2'-deoxyadenosine  (intracellular)
   Genes: TTC0964 or TTC1625 or TT_P0028
   KEGG R02089

36. Deoxyadenosine aminohydrolase (MNXR1403_i), EC 3.5.4.17, 3.5.4.4
   H(+) + H2O + 2'-deoxyadenosine <-> NH4(+) + 2'-deoxyinosine  (intracellular)
   KEGG R02556

37. Deoxyinosine:orthophosphate ribosyltransferase (MNXR4527_i), EC 2.4.2.1, 2.4.2.4
   hypoxanthine + 2-deoxy-alpha-D-ribose 1-phosphate(2-) <-> phosphate + 2'-deoxyinosine  (intracellular)
   Genes: TTC0194 or TTC1070 or MetaCyc_GCAT_198_MONOMER or MetaCyc_GCAT_1082_MONOMER
   KEGG R02748

38. Guanine aminohydrolase (MNXR2844_i), EC 3.5.4.3
   H(+) + H2O + guanine <-> NH4(+) + 9H-xanthine  (intracellular)
   KEGG R01676

39. Xanthosine:orthophosphate ribosyltransferase (MNXR4528_i), EC 2.4.2.-, 2.4.2.1
   9H-xanthine + alpha-D-ribose 1-phosphate(2-) <-> xanthosine + phosphate  (intracellular)
   Genes: TTC0194 or TTC1070 or MetaCyc_GCAT_1200_MONOMER or MetaCyc_GCAT_198_MONOMER or MetaCyc_GCAT_1082_MONOMER
   KEGG R02297

40. Xanthosine 5'-phosphate phosphohydrolase (MNXR3872_i), EC 3.1.3.5
   H2O + 5'-xanthylate(2-) <-> xanthosine + phosphate  (intracellular)
   Genes: TTC0964 or TTC1625 or TT_P0028 or MetaCyc_GCAT_974_MONOMER
   KEGG R02719

41. XMP:pyrophosphate phosphoribosyltransferase (MNXR56050_i), EC 2.4.2.22, 2.4.2.8
   9H-xanthine + 5-phosphoribosyl diphosphate <-> diphosphate(3-) + 5'-xanthylate(2-)  (intracellular)
   Genes: TTC1766
   KEGG R02142

42. AMP:diphosphate phospho-D-ribosyltransferase (MNXR54984_i), EC 2.4.2.7, 2.4.2.8
   adenine + 5-phosphoribosyl diphosphate <-> diphosphate(3-) + AMP  (intracellular)
   Genes: TTC1249 or TTC1250 or MetaCyc_GCAT_1264_MONOMER or MetaCyc_GCAT_1265_MONOMER
   KEGG R00190

43. IMP:diphosphate phospho-D-ribosyltransferase (MNXR55640_i), EC 2.4.2.8
   hypoxanthine + 5-phosphoribosyl diphosphate <-> diphosphate(3-) + IMP(2-)  (intracellular)
   Genes: TTC1766 or MetaCyc_GCAT_1804_MONOMER
   KEGG R01132

44. IMP:NAD+ oxidoreductase (MNXR3100_i), EC 1.1.1.205
   H(+) + NADH(2-) + 5'-xanthylate(2-) <-> IMP(2-) + H2O + NAD(+)  (intracellular)
   Genes: TTC0064 or MetaCyc_GCAT_1664_MONOMER or MetaCyc_GCAT_64_MONOMER
   KEGG R01130

45. Inosine 5'-triphosphate pyrophosphohydrolase (MNXR3904_i), EC 3.6.1.-, 3.6.1.19, 3.6.1.8
   H2O + ITP(3-) <-> H(+) + diphosphate(3-) + IMP(2-)  (intracellular)
   Genes: TTC1290 or TTC1583
   KEGG R00720

46. IMP 1,2-hydrolase (decyclizing) (MNXR3099_i), EC 2.1.2.3, 3.5.4.10
   IMP(2-) + H2O <-> 5-formamido-1-(5-phospho-D-ribosyl)imidazole-4-carboxamide(2-)  (intracellular)
   Genes: TTC0561 or MetaCyc_GCAT_574_MONOMER
   KEGG R01127

47. 10-Formyltetrahydrofolate:5'-phosphoribosyl-5-amino-4-imidazolecarboxamide formyltransferase (MNXR588_i), EC 2.1.2.3
   10-formyltetrahydrofolate(2-) + 5-amino-1-(5-phospho-D-ribosyl)imidazole-4-carboxamide(2-) <-> 5-formamido-1-(5-phospho-D-ribosyl)imidazole-4-carboxamide(2-) + (6S)-5,6,7,8-tetrahydrofolate  (intracellular)
   Genes: TTC0561 or TTC0459 or TTC1707 or MetaCyc_GCAT_574_MONOMER
   KEGG R04560

48. 5-formaminoimidazole-4-carboxamide-1-beta-D-ribofuranosyl 5'-monophosphate synthetase (MNXR589_i), EC 6.3.4.-
   ATP + 5-amino-1-(5-phospho-D-ribosyl)imidazole-4-carboxamide(2-) + formate <-> 5-formamido-1-(5-phospho-D-ribosyl)imidazole-4-carboxamide(2-) + ADP + phosphate  (intracellular)
   Genes: TTC0561
   KEGG R06975

49. 10-Formyltetrahydrofolate:5'-phosphoribosylglycinamide formyltransferase (MNXR2551_i), EC 2.1.2.2
   H(+) + N(2)-formyl-N(1)-(5-phospho-D-ribosyl)glycinamide(2-) + (6S)-5,6,7,8-tetrahydrofolate <-> 10-formyltetrahydrofolate(2-) + N(1)-(5-phospho-D-ribosyl)glycinamide(1-)  (intracellular)
   Genes: TTC0459 or TTC0561 or TTC1707 or MetaCyc_GCAT_469_MONOMER
   KEGG R04325

50. 5-Phospho-D-ribosylamine:glycine ligase (ADP-forming) (MNXR4421_i), EC 6.3.4.13
   H(+) + N(1)-(5-phospho-D-ribosyl)glycinamide(1-) + ADP + phosphate <-> glycine + ATP + 5-phosphonato-D-ribosylaminium(1-)  (intracellular)
   Genes: TTC0460 or MetaCyc_GCAT_470_MONOMER
   KEGG R04144

51. 5'-Inosinate phosphoribohydrolase (MNXR56494_i), EC 3.2.2.12
   hypoxanthine + D-ribose 5-phosphate <-> IMP(2-) + H2O  (intracellular)
   Genes: TTC1766
   KEGG R01128

52. GMP:diphosphate 5-phospho-alpha-D-ribosyltransferase (MNXR55611_i), EC 2.4.2.22, 2.4.2.7, 2.4.2.8
   guanine + 5-phosphoribosyl diphosphate <-> diphosphate(3-) + GMP(3-)  (intracellular)
   Genes: TTC1766 or TTC1249 or TTC1250 or MetaCyc_GCAT_1804_MONOMER
   KEGG R01229

53. Guanosine 5'-monophosphate phosphohydrolase (MNXR3882_i), EC 3.1.3.1, 3.1.3.2, 3.1.3.25, 3.1.3.31, 3.1.3.5, 3.1.3.6, 3.6.1.11
   guanosine + phosphate <-> GMP(3-) + H2O  (intracellular)
   Genes: TTC0964 or TTC1625 or TT_P0028 or MetaCyc_GCAT_974_MONOMER
   KEGG R01227

54. GTP diphosphohydrolase (diphosphate-forming) (MNXR3897_i), EC 3.5.4.25, 3.6.1.19, 3.6.1.55, 3.6.1.8, 3.6.1.9
   H2O + GTP <-> H(+) + diphosphate(3-) + GMP(3-)  (intracellular)
   Genes: TTC1290 or TTC1583
   KEGG R00426

55. P1,P4-bis(5'-guanosyl)-tetraphosphate guanylylhydrolase (MNXR6659_i), EC 3.6.1.17
   2 H(+) + GMP(3-) + GTP <-> P(1),P(4)-bis(5'-guanosyl) tetraphosphate(4-) + H2O  (intracellular)
   Genes: TTC1519 or TTC1859 or MetaCyc_GCAT_1540_MONOMER or MetaCyc_GCAT_1898_MONOMER
   KEGG R01232

56. Deoxyguanosine 5'-triphosphate:DNA deoxynucleotidyltransferase (DNA-directed) (MNXR14583_i), EC 2.7.7.7
   diphosphate(3-) + DNA <-> dGTP(3-) + DNA  (intracellular)
   Genes: TTC0206 or TTC0434 or TTC0690 or TTC1509 or TTC1588 or TTC1609 or TTC1806
   KEGG R00376

57. ATP:dGDP phosphotransferase (MNXR55762_i), EC 2.7.4.6
   H(+) + ATP + dGDP <-> dGTP(3-) + ADP  (intracellular)
   Genes: TTC1798 or TTC1611 or MetaCyc_GCAT_1836_MONOMER
   KEGG R01857

58. dGTP:pyruvate 2-O-phosphotransferase (MNXR59293_i), EC 2.7.1.40
   pyruvate + dGTP(3-) <-> H(+) + dGDP + phosphoenolpyruvate  (intracellular)
   Genes: TTC1611 or TTC1798
   KEGG R01858

59. ATP:sulfate adenylyltransferase (MNXR4764_i), EC 2.7.7.4
   H(+) + ATP + sulfate <-> diphosphate(3-) + adenosine 5'-phosphosulfate  (intracellular)
   Genes: TTC0307 or MetaCyc_GCAT_316_MONOMER
   KEGG R00529

60. ATP:adenylylsulfate 3'-phosphotransferase (MNXR513_i), EC 2.7.1.25
   H(+) + 3'-phosphoadenosine-5'-phosphosulfate + ADP <-> adenosine 5'-phosphosulfate + ATP  (intracellular)
   Genes: MetaCyc_GCAT_316_MONOMER
   KEGG R00509

61. XTP pyrophosphohydrolase (MNXR3896_i), EC 3.6.1.-, 3.6.1.19
   H(+) + diphosphate(3-) + 5'-xanthylate(2-) <-> XTP(3-) + H2O  (intracellular)
   Genes: TTC1290 or TTC1583
   KEGG R02720

62. P1,P4-Bis(5'-nucleosyl)-tetraphosphate nucleotidohydrolase (MNXR59404_i), EC 3.6.1.17
   H2O + XppppX <-> H(+) + XTP(3-) + 5'-xanthylate(2-)  (intracellular)
   Genes: TTC1519 or TTC1859
   KEGG R02805

63. 2'-Deoxyinosine-5'-triphosphate pyrophosphohydrolase (MNXR55792_i), EC 3.6.1.-, 3.6.1.19
   dITP + H2O <-> H(+) + diphosphate(3-) + dIMP  (intracellular)
   Genes: TTC1290 or TTC1583
   KEGG R03531

64. 1-(5'-Phosphoribosyl)-5-amino-4-imidazolecarboxamide:pyrophosphate phosphoribosyltransferase (MNXR54985_i), EC 2.4.2.7
   5-phosphoribosyl diphosphate + 5-amino-4-imidazolecarboxyamide <-> diphosphate(3-) + 5-amino-1-(5-phospho-D-ribosyl)imidazole-4-carboxamide(2-)  (intracellular)
   Genes: TTC1249 or TTC1250
   KEGG R04378

65. 1-(5'-Phosphoribosyl)-5-amino-4-(N-succinocarboxamide)-imidazole AMP-lyase (MNXR515_i), EC 4.3.2.2
   (2S)-2-[5-amino-1-(5-O-phosphonato-beta-D-ribosyl)imidazole-4-carboxamido]succinate <-> 5-amino-1-(5-phospho-D-ribosyl)imidazole-4-carboxamide(2-) + fumarate(2-)  (intracellular)
   Genes: TTC1149 or MetaCyc_GCAT_1162_MONOMER
   KEGG R04559

66. ATP:GDP phosphotransferase (MNXR55757_i), EC 2.7.4.6, 2.7.4.8
   H(+) + GTP + ADP <-> ATP + GDP(2-)  (intracellular)
   Genes: TTC1798 or TTC1611
   KEGG R00330

67. GTP phosphohydrolase (MNXR55786_i), EC 3.6.1.15, 3.6.1.3, 3.6.1.5, 3.6.5.-, 3.6.5.1, 3.6.5.2, 3.6.5.3, 3.6.5.4, 3.6.5.5, 3.6.5.6, 3.6.5.n1
   H(+) + H2O + GTP <-> H(+) + GDP(2-) + phosphate  (intracellular)
   Genes: MetaCyc_GCAT_1171_MONOMER or MetaCyc_GCAT_1440_MONOMER or MetaCyc_GCAT_1345_MONOMER or MetaCyc_GCAT_1771_MONOMER
   KEGG R00335

68. inosine:phosphate alpha-D-ribosyltransferase (MNXR4526_i), EC 2.4.2.1, 2.4.2.15, 2.4.2.44
   hypoxanthine + alpha-D-ribose 1-phosphate(2-) <-> inosine + phosphate  (intracellular)
   Genes: TTC0194 or TTC1070 or MetaCyc_GCAT_198_MONOMER or MetaCyc_GCAT_1082_MONOMER
   KEGG R01863

69. ATP:D-ribose-5-phosphate diphosphotransferase (MNXR55861_i), EC 2.7.6.1
   H(+) + AMP + 5-phosphoribosyl diphosphate <-> ATP + D-ribose 5-phosphate  (intracellular)
   Genes: TTC1184 or TTC1274 or MetaCyc_GCAT_1199_MONOMER or MetaCyc_GCAT_1289_MONOMER
   KEGG R01049

70. D-Ribose 1,5-phosphomutase (MNXR55844_i), EC 5.4.2.2, 5.4.2.7
   alpha-D-ribose 1-phosphate(2-) <-> D-ribose 5-phosphate  (intracellular)
   Genes: TTC1659 or TTC1630 or MetaCyc_GCAT_1689_MONOMER
   KEGG R01057

71. ADP-ribose ribophosphohydrolase (MNXR54983_i), EC 3.6.1.-, 3.6.1.13, 3.6.1.21, 3.6.1.53
   H2O + ADP-D-ribose <-> 2 H(+) + AMP + D-ribose 5-phosphate  (intracellular)
   Genes: TTC0160 or TTC0511 or MetaCyc_GCAT_164_MONOMER
   KEGG R01054

72. 1-(5-Phosphoribosyl)-5-amino-4-carboxyimidazole:L-aspartate ligase (ADP-forming) (MNXR4425_i), EC 6.3.2.6
   H(+) + (2S)-2-[5-amino-1-(5-O-phosphonato-beta-D-ribosyl)imidazole-4-carboxamido]succinate + ADP + phosphate <-> ATP + L-aspartate(1-) + 5-amino-1-(5-phosphonato-D-ribosyl)imidazole-4-carboxylate  (intracellular)
   Genes: TTC1151 or MetaCyc_GCAT_1164_MONOMER
   KEGG R04591

73. 5-carboxyamino-1-(5-phospho-D-ribosyl)imidazole carboxymutase (MNXR591_i), EC 5.4.99.18
   5-amino-1-(5-phosphonato-D-ribosyl)imidazole-4-carboxylate <-> 5-carboxylatoamino-1-(5-O-phosphonato-D-ribosyl)imidazole(3-)  (intracellular)
   Genes: TTC0138 or MetaCyc_GCAT_142_MONOMER
   KEGG R07405

74. ATP:ADP phosphatransferase (MNXR883_i), EC 2.4.2.12, 2.7.4.6, 3.6.4.10
   ATP + ADP <-> ATP + ADP  (intracellular)
   Genes: TTC1798 or TTC1611
   KEGG R00124

75. ATP:AMP phosphotransferase (MNXR479_i), EC 2.7.4.3
   AMP + ATP <-> 2 ADP  (intracellular)
   Genes: TTC1307 or MetaCyc_GCAT_1322_MONOMER
   KEGG R00127

76. ATP:IDP phosphotransferase (MNXR55766_i), EC 2.7.4.6
   H(+) + ATP + IDP <-> ITP(3-) + ADP  (intracellular)
   Genes: TTC1798
   KEGG R00722

77. guanosine 3'-diphosphate 5'-triphosphate 5'-phosphohydrolase (MNXR55609_i), EC 3.6.1.11, 3.6.1.40
   2 H(+) + guanosine 3',5'-bis(diphosphate) + phosphate <-> H(+) + guanosine 3'-diphosphate 5'-triphosphate + H2O  (intracellular)
   Genes: TTC0636 or MetaCyc_GCAT_649_MONOMER
   KEGG R03409

78. ATP:GTP 3'-diphosphotransferase (MNXR55610_i), EC 2.7.6.5
   H(+) + AMP + guanosine 3'-diphosphate 5'-triphosphate <-> ATP + GTP  (intracellular)
   Genes: MetaCyc_GCAT_1372_MONOMER
   KEGG R00429

79. P1,P4-bis(5'-adenosyl)-tetraphosphate adenylohydrolase (MNXR735_i), EC 3.6.1.17, 3.6.1.61
   2 H(+) + AMP + ATP <-> P(1),P(4)-bis(5'-adenosyl) tetraphosphate(4-) + H2O  (intracellular)
   Genes: TTC1519 or TTC1859
   KEGG R00184

80. ATP:dIDP phosphotransferase (MNXR55758_i), EC 2.7.4.6
   dIDP + ATP <-> dITP + ADP  (intracellular)
   Genes: TTC1798
   KEGG R03530

81. ATP phosphohydrolase (MNXR892_i), EC 3.6.3.6
   H2O + ATP <-> H(+) + ADP + phosphate  (intracellular)
   Genes: TTC0905 or TTC0906 or TTC0907 or TTC0908 or TTC0909 or TTC0910 or TTC0911 or TTC0912 or MetaCyc_GCAT_2116_MONOMER or MetaCyc_GCAT_2244_MONOMER or MetaCyc_GCAT_1861_MONOMER or MetaCyc_GCAT_1883_MONOMER or MetaCyc_GCAT_1305_MONOMER or MetaCyc_GCAT_1074_MONOMER
   KEGG R00086

82. ATP:adenosine 5'-phosphotransferase (MNXR486_i), EC 2.7.1.20, 2.7.1.74
   H(+) + AMP + ADP <-> adenosine + ATP  (intracellular)
   Genes: TTC0964 or TTC1625 or TT_P0028
   KEGG R00185

83. Adenosine 5'-monophosphate phosphohydrolase (MNXR3880_i), EC 3.1.3.1, 3.1.3.2, 3.1.3.31, 3.1.3.5, 3.1.3.6, 3.6.1.11, 3.6.1.5, 3.6.1.9
   adenosine + phosphate <-> AMP + H2O  (intracellular)
   Genes: TTC0964 or TTC1625 or TT_P0028 or MetaCyc_GCAT_974_MONOMER
   KEGG R00183

84. Adenosine:phosphate alpha-D-ribosyltransferase (MNXR4522_i), EC 2.4.2.1, 2.4.2.28
   adenosine + phosphate <-> adenine + alpha-D-ribose 1-phosphate(2-)  (intracellular)
   Genes: TTC0194 or TTC1070 or MetaCyc_GCAT_198_MONOMER or MetaCyc_GCAT_1082_MONOMER
   KEGG R01561

85. Adenosine ribohydrolase (MNXR56080_i), EC 3.2.2.1, 3.2.2.7, 3.2.2.8
   H2O + adenosine <-> adenine + beta-D-ribose  (intracellular)
   Genes: TTC0194 or TTC1070
   KEGG R01245

86. guanosine:phosphate alpha-D-ribosyltransferase (MNXR4524_i), EC 2.4.2.1, 2.4.2.15
   guanine + alpha-D-ribose 1-phosphate(2-) <-> guanosine + phosphate  (intracellular)
   Genes: TTC0194 or TTC1070 or MetaCyc_GCAT_198_MONOMER or MetaCyc_GCAT_1082_MONOMER
   KEGG R02147

Genes: TTC1611, TTC1798, TTC1136, MetaCyc_GCAT_1637_MONOMER, TTC1184, TTC1274, MetaCyc_GCAT_1199_MONOMER, MetaCyc_GCAT_1289_MONOMER, TTC1659, TTC1630, MetaCyc_GCAT_1689_MONOMER, TTC1930, TT_P0161, TT_P0162, TTC1156, MetaCyc_GCAT_1169_MONOMER, TTC0460, MetaCyc_GCAT_470_MONOMER, TTC0459, TTC0561, TTC1707, MetaCyc_GCAT_469_MONOMER, TTC1619, MetaCyc_GCAT_1648_MONOMER, MetaCyc_GCAT_574_MONOMER, TTC1149, MetaCyc_GCAT_1162_MONOMER, TTC1151, MetaCyc_GCAT_1164_MONOMER, TTC0774, TTC1196, TTC1300, TTC1460, TTC1461, TTC0206, TTC0434, TTC0690, TTC1509, TTC1588, TTC1609, TTC1806, MetaCyc_GCAT_1836_MONOMER, MetaCyc_GCAT_2196_MONOMER, MetaCyc_GCAT_2197_MONOMER, MetaCyc_GCAT_1974_MONOMER, TTC1307, MetaCyc_GCAT_1322_MONOMER, TTC1764, MetaCyc_GCAT_1802_MONOMER, TTC0964, TTC1625, TT_P0028, MetaCyc_GCAT_974_MONOMER, TTC1249, TTC1250, MetaCyc_GCAT_1264_MONOMER, MetaCyc_GCAT_1265_MONOMER, TTC0194, TTC1070, MetaCyc_GCAT_198_MONOMER, MetaCyc_GCAT_1082_MONOMER, MetaCyc_GCAT_1200_MONOMER, TTC0064, MetaCyc_GCAT_1664_MONOMER, MetaCyc_GCAT_64_MONOMER, TTC1187, MetaCyc_GCAT_1202_MONOMER, MetaCyc_GCAT_364_MONOMER, TTC1766, MetaCyc_GCAT_1804_MONOMER, TTC1197, MetaCyc_GCAT_1212_MONOMER, TTC1355, MetaCyc_GCAT_1372_MONOMER, TTC0636, MetaCyc_GCAT_649_MONOMER, TTC0307, MetaCyc_GCAT_316_MONOMER, TTC1152, TTC1153, TTC1155, MetaCyc_GCAT_1401_MONOMER, MetaCyc_GCAT_1166_MONOMER, MetaCyc_GCAT_1168_MONOMER, TTC1290, TTC1583, TTC1519, TTC1859, MetaCyc_GCAT_1540_MONOMER, MetaCyc_GCAT_1898_MONOMER, TTC0044, TTC0160, TTC0511, MetaCyc_GCAT_164_MONOMER, TTC0137, MetaCyc_GCAT_141_MONOMER, TTC0138, MetaCyc_GCAT_142_MONOMER, TTC0905, TTC0906, TTC0907, TTC0908, TTC0909, TTC0910, TTC0911, TTC0912, MetaCyc_GCAT_2116_MONOMER, MetaCyc_GCAT_2244_MONOMER, MetaCyc_GCAT_1861_MONOMER, MetaCyc_GCAT_1883_MONOMER, MetaCyc_GCAT_1305_MONOMER, MetaCyc_GCAT_1074_MONOMER, MetaCyc_GCAT_1171_MONOMER, MetaCyc_GCAT_1440_MONOMER, MetaCyc_GCAT_1345_MONOMER, MetaCyc_GCAT_1771_MONOMER